RPal_CGA009_base (Unsaif/metabolic_modelling_advancements), a genome-scale metabolic model of an organism or community that the file does not name: subsystems with one or two reactions
The model file names no subsystems; reactions are grouped by the subsystem or pathway that their identifiers have in BiGG, VMH, KEGG or MetaCyc, so a group may be only a fragment of its pathway.

Benzoate degradation
- CoA + 3-Oxoadipyl-CoA → Acetyl-CoA + Succinyl-CoA in the cytosol. 3-oxoadipyl-CoA thiolase (EC 2.3.1.174), encoded by WP_011156081.1 or WP_011156099.1 or WP_011157430.1.

Urea cycle and metabolism of amino groups
- 4-Aminobutanal + H2O + NADP+ → 4-Aminobutanoate + 2 H+ + NADPH in the cytosol. 4-Aminobutyraldehyde:NAD+ oxidoreductase (EC 1.2.1.3), encoded by WP_011156770.1.

Carbohydrate Metabolism
- (S)-2-Acetolactate + H+ → CO2 + R Acetoin in the cytosol. Acetolactate decarboxylase (EC 4.1.1.5), no gene assigned.

Nucleotides
- DAMP + DATP ⇌ 2 DADP in the cytosol. Adenylate kinase (d form), encoded by WP_011158774.1.
- ATP + H+ + Sulfate → Adenosine 5'-phosphosulfate + Diphosphate in the cytosol. Sulfate adenylyltransferase (EC 2.7.7.4), encoded by WP_011155920.1 and WP_041810193.1.

Coenzymes and prosthetic groups
- 5-amino-1-(5-phospho-D-ribosyl)imidazole + H2O → 4-Amino-5-hydroxymethyl-2-methylpyrimidine + Glycolaldehyde + 0.5 O2 + Phosphate in the cytosol. 4 amino 5 hydroxymethyl 2 methylpyrimidine synthetase, encoded by WP_011159117.1.

Stickland Reaction
- 2-Oxoglutarate + D-Alanine ⇌ D-Glutamate + Pyruvate in the cytosol. D-alanine transaminase (EC 2.6.1.21), encoded by WP_011158146.1.

Glycerolipid metabolism
- D-Glyceraldehyde + H+ + NADPH → Glycerol + NADP+ in the cytosol. Alcohol dehydrogenase  glycerol  NADP (EC 1.1.1.72), encoded by WP_011159870.1.
- D-Glyceraldehyde + H2O + NAD+ → (R)-Glycerate + 2 H+ + NADH in the cytosol. D-Glyceraldehyde dehydrogenase (EC 1.2.1.3), encoded by WP_011155683.1 or WP_011156770.1.

Redox Metabolism
- Hydrogen peroxide + Methanol → Formaldehyde + 2 H2O in the cytosol. Peroxidase (multiple substrates) (EC 1.11.1.7), encoded by WP_011155997.1.
- Formaldehyde + H2O + NAD+ → Formate + 2 H+ + NADH in the cytosol. Aldehyde dehydrogenase  formaldehyde  NAD (EC 1.2.1.46), encoded by WP_011155683.1 or WP_011156241.1.

Tryptophan metabolism
- H2O + NAD+ + Indole 3 acetaldehyde → 2 H+ + NADH + Indole 3 acetate in the cytosol. Aldehyde dehydrogenase (indole-3-acetaldehyde, NAD) (EC 1.2.1.3), no gene assigned.
- 2-Oxoglutarate + L-Tryptophan ⇌ L-Glutamate + Indolepyruvate in the cytosol. Tryptophan transaminase (EC 2.6.1.27), encoded by WP_011155676.1 or WP_011156780.1.

Urea cycle/amino group metabolism
- L-Arginine + H2O → Ornithine + Urea in the cytosol. Arginase (EC 3.5.3.1), encoded by WP_011160261.1.

Alternate Carbon and Nitrogen source, Amines and Polyamines Metabolism
- Betaine aldehyde + H2O + NADP+ → Glycine betaine + 2 H+ + NADPH in the cytosol. Betaine-aldehyde dehydrogenase (EC 1.2.1.8), encoded by WP_011155683.1.
- H2O + Choline sulfate → Choline + H+ + Sulfate in the cytosol. CHOLINE-SULFATASE-RXN (EC 3.1.6.6), encoded by WP_011156928.1.

Aromatic Compounds Degradation, Toluene Pathway
- O2 + Catechol → 2-Hydroxymuconate semialdehyde in the cytosol. Catechol 2 3 dioxygenase (EC 1.13.11.2), encoded by WP_011159299.1.
- H2O + 2-Hydroxymuconate semialdehyde → Formate + 2 H+ + 2-Oxopent-4-enoate in the cytosol. 2 hydroxymuconic semi aldehyde (EC 3.7.1.9), encoded by WP_042440816.1.

Other Amino Acid Metabolism
- Choline + NAD+ → Betaine aldehyde + H+ + NADH in the cytosol. Choline dehydrogenase (EC 1.1.1.1), encoded by WP_011156769.1 or WP_011158169.1.
- L-Alanine + Reduced glutathione → Cys-Gly + 5 L Glutamyl L alanine in the cytosol. G glutamyltransferase (EC 2.3.2.2), encoded by WP_011155596.1.

Folate biosynthesis
- Dihydroneopterin → Glycolaldehyde + 2 Amino 4 hydroxy 6 hydroxymethyl 7 8 dihydropteridine in the cytosol. Dihydroneopterin aldolase, no gene assigned.
- Chorismate + Ammonium → 4-amino-4-deoxychorismate + H2O in the cytosol. PABB (EC 2.6.1.85), no gene assigned.

Pyrimidine catabolism
- 5,6-dihydrouracil + H2O → H+ + N-Carbamoyl-beta-alanine in the cytosol. Dihydropyrimidinase (5,6-dihydrouracil) (EC 3.5.2.2), no gene assigned.
- 2 H+ + H2O + N-Carbamoyl-beta-alanine → Beta-Alanine + CO2 + Ammonium in the cytosol. B-ureidopropionase (EC 3.5.1.6), encoded by WP_011157471.1.

Riboflavin metabolism
- GTP + 3 H2O → Formate + 2 H+ + Diphosphate + 2 5 Diamino 6 hydroxy 4 5 phosphoribosylamino pyrimidine in the cytosol. GTP cyclohydrolase II, encoded by WP_012494818.1.
- H+ + H2O + 2 5 Diamino 6 hydroxy 4 5 phosphoribosylamino pyrimidine → 5-Amino-6-(5'-phosphoribosylamino)uracil + Ammonium in the cytosol. Diaminohydroxyphosphoribosylaminopyrimidine deaminase, encoded by WP_011158277.1.

Methane metabolism
- Formate + NAD+ → CO2 + NADH in the cytosol. Formate dehydrogenase (EC 1.2.1.2), encoded by (WP_011155948.1 and WP_011156302.1) or (WP_011156299.1 and WP_011156300.1 and WP_011156301.1 and WP_085977284.1).

Membrane bioenergetics
- FMN + H+ + NADPH → NADP+ + Flavin mononucleotide reduced in the cytosol. FMN reductase  NADPH dependent, no gene assigned.

Glycolysis
- FAD [cytosol] + D-Gluconate [periplasm] ⇌ FADH2 [cytosol] + 2-Dehydro-D-gluconate [periplasm]. GADktpp (EC 1.1.99.3), no gene assigned.

Galactose metabolism
- Alpha-D-Galactose 1-phosphate + H+ + UTP ⇌ Diphosphate + UDPgalactose in the cytosol. Galactose 1 phosphate uridylyltransferase (EC 2.7.7.64), no gene assigned.

One carbon pool by folate
- 5,6,7,8-Tetrahydrofolate + S Aminomethyldihydrolipoylprotein → 5,10-Methylenetetrahydrofolate + Ammonium + Dihydrolipolprotein in the cytosol. Glycine cleavage complex (EC 2.1.2.10), no gene assigned.

Membrane Metabolism
- 5 L Glutamyl L alanine → L-Alanine + 5-Oxoproline in the cytosol. GGLUCT2, no gene assigned.

Glyoxylate and dicarboxylate metabolism
- Glycolate + O2 → Glyoxylate + Hydrogen peroxide in the cytosol. Glycolate oxidase (EC 1.1.3.15), encoded by WP_011156825.1 or (WP_011156694.1 and WP_011156695.1 and WP_011156696.1).
- Glyoxylate + H2O + NAD+ → 2 H+ + NADH + Oxalate in the cytosol. Glyoxylate oxidase, encoded by WP_011155683.1 or WP_011156770.1.

Glyoxylate Metabolism
- Glyoxylate + H+ + NADH → Glycolate + NAD+ in the cytosol. Glycolate dehydrogenase (NAD) (EC 1.1.1.79), encoded by WP_011155990.1.
- Glyoxylate + H+ + NADPH → Glycolate + NADP+ in the cytosol. Glycolate dehydrogenase (NADP) (EC 1.1.1.79), encoded by WP_011155990.1.

Calvin cycle/Pentose phosphate pathway
- (R)-S-Lactoylglutathione ⇌ Reduced glutathione + Methylglyoxal in the cytosol. Glyoxalase I; Ni-dependent (EC 4.4.1.5), encoded by WP_011156940.1.
- ATP + D-Ribulose 5-phosphate → ADP + H+ + D-Ribulose 1,5-bisphosphate in the cytosol. Phosphoribulokinase (EC 2.7.1.19), no gene assigned.

Glutathione metabolism
- 2 Reduced glutathione + Hydrogen peroxide → Oxidized glutathione + 2 H2O in the cytosol. Glutathione peridoxase (EC 1.11.1.9), encoded by WP_011159166.1.
- ATP + 2 H2O + 5-Oxoproline → ADP + L-Glutamate + H+ + Phosphate in the cytosol. 5-Oxoproline amidohydrolase (ATP-hydrolysing) (ir) (EC 3.5.2.9), no gene assigned.

Terpenoid backbone biosynthesis
- Hydroxymethylglutaryl CoA → Acetoacetate + Acetyl-CoA in the cytosol. Hydroxymethylglutaryl-CoA lyase (EC 4.1.3.4), encoded by WP_011158090.1.

Channel-type facilitator
- Potassium [cytosol] + H+ [extracellular space] → H+ [cytosol] + Potassium [extracellular space]. Potassium transport out via proton antiport, encoded by WP_011158340.1 or WP_011158341.1 or WP_011158342.1 or WP_011158344.1 or WP_012496254.1.

Starch and sucrose metabolism
- H2O + Maltose → 2 D-Glucose in the cytosol. Alpha glucosidase (EC 3.2.1.20), encoded by WP_011160291.1.
- Maltose + Phosphate → D-Glucose + Beta D Glucose 1 phosphate in the cytosol. Maltose phosphorylase (EC 2.4.1.8), no gene assigned.

1 2 Propanediol Catabolism
- CoA + NAD+ + Propanal ⇌ H+ + NADH + Propanoyl-CoA in the cytosol. Methylmalonate-semialdehyde dehydrogenase (propanol) (EC 1.2.1.87), encoded by WP_011158992.1.

Inositol Metabolism
- CoA + Malonate semialdehyde + NAD+ → Acetyl-CoA + CO2 + NADH in the cytosol. Methylmalonate-semialdehyde dehydrogenase (malonic semialdehyde) (EC 1.2.1.27), encoded by WP_011158992.1.

Other
- H+ + Ammonia ⇌ Ammonium in the cytosol. Ammomnium proton dissociation, spontaneous (no gene).

Biomass and maintenance functions
- ATP + H2O → ADP + H+ + Phosphate in the cytosol. Nucleoside-triphosphatase (ATP) (EC 3.6.4.9), encoded by WP_011155901.1 or WP_011159619.1.
- ATP + H2O → ADP + H+ + Phosphate in the cytosol. ATP maintenance requirement (EC 3.6.1.15, 3.6.1.3, 3.6.1.5), spontaneous (no gene).

Gluconeogenesis
- H+ + Pyruvate + Lipoamide → CO2 + S-Acetyldihydrolipoamide in the cytosol. Pyruvate dehydrogenase (lipoamide) (EC 1.2.4.1), encoded by WP_011158412.1.
- CoA + S-Acetyldihydrolipoamide ⇌ Acetyl-CoA + Dihydrolipoamide in the cytosol. Pyruvate dehydrogenase (dihydrolipoamide) reversible (EC 2.3.1.12), no gene assigned.

Fatty Acid Metabolism
- H2O + Phosphatidyl 1D myo inositol → 1,2-Diacyl-sn-glycerol (dihexadecanoyl, n-C16:0) + H+ + 1D-myo-Inositol 1-phosphate in the cytosol. PLCD, no gene assigned.

Respiration
- ATP + Diphosphate → ADP + Inorganic triphosphate in the cytosol. Polyphosphate kinase, encoded by WP_011160101.1 or WP_012496515.1.
- ATP + Phosphate → ADP + Diphosphate in the cytosol. Polyphosphate kinase, encoded by WP_011160101.1.

Nucleotides and nucleic acids
- ATP + N2-Formyl-N1-(5-phospho-D-ribosyl)glycinamide + L-Glutamine + H2O → ADP + 2-(Formamido)-N1-(5-phospho-D-ribosyl)acetamidine + L-Glutamate + 2 H+ + Phosphate in the cytosol. Phosphoribosylformylglycinamidine synthase (EC 6.3.5.3), encoded by WP_011157156.1 and WP_011159356.1 and WP_011159358.1.
- 2 H2O + O2 + Urate → Allantoin + CO2 + Hydrogen peroxide in the cytosol. Uricase (EC 1.7.3.3), no gene assigned.

Vitamin B6 metabolism
- O2 + Pyridoxine → Hydrogen peroxide + Pyridoxal in the cytosol. Pyridoxine oxidase (EC 1.4.3.5), encoded by WP_011156760.1.

Pyrimidine metabolism
- H+ + IDP + Phosphoenolpyruvate → ITP + Pyruvate in the cytosol. Pyruvate kinase(5) (EC 2.7.1.40), encoded by WP_042441034.1.

Carbon fixation
- O2 + D-Ribulose 1,5-bisphosphate → 2-Phosphoglycolate + 3-Phospho-D-glycerate + 2 H+ in the cytosol. Ribulose-bisphosphate carboxylase (EC 4.1.1.39), encoded by WP_011157118.1 and WP_011157119.1.

Secondary transporters
- H+ [extracellular space] + D-Sorbitol [extracellular space] → H+ [cytosol] + D-Sorbitol [cytosol]. D sorbitol transport in via proton symport, no gene assigned.

Alanine, aspartate and glutamate metabolism
- Pyruvate + L-Serine ⇌ L-Alanine + Hydroxypyruvate in the cytosol. Serine-pyruvate aminotransferase (EC 2.6.1.51), encoded by WP_011156356.1.

Oxidoreduction of electron transfer metabolites
- H+ + NADPH + Succinyl-CoA ⇌ CoA + NADP+ + Succinic semialdehyde in the cytosol. Succinyl-coA reductase (NADPH) (EC 1.2.1.76), encoded by WP_011156029.1.

SUCC transport
- ATP [cytosol] + H2O [cytosol] + Succinate [extracellular space] → ADP [cytosol] + H+ [cytosol] + Phosphate [cytosol] + Succinate [cytosol]. Succinate transport via ABC system, encoded by WP_011158333.1.

SUC transport
- ATP [cytosol] + H2O [cytosol] + Sucrose [extracellular space] → ADP [cytosol] + H+ [cytosol] + Phosphate [cytosol] + Sucrose [cytosol]. Sucrose transport in via ABC transport, no gene assigned.

Lipopolysaccharide biosynthesis
- DTDP-L-rhamnose + NADP+ ⇌ DTDP-4-dehydro-6-deoxy-L-mannose + H+ + NADPH in the cytosol. DTDP-4-dehydrorhamnose reductase (EC 1.1.1.133), encoded by WP_011155687.1.

Cofactor and Prosthetic Group Metabolism
- Hydrogen peroxide + Reduced thioredoxin → 2 H2O + Oxidized thioredoxin in the cytosol. Hydrogen peroxide reductase (thioredoxin) (EC 1.11.1.16), encoded by (WP_011155644.1 and WP_011158006.1) or (WP_011155835.1 and WP_011158006.1) or (WP_011155941.1 and WP_011158006.1).

ATP-driven transport
- ATP [cytosol] + H2O [cytosol] + L-Threonine [extracellular space] → ADP [cytosol] + H+ [cytosol] + Phosphate [cytosol] + L-Threonine [cytosol]. L-threonine transport via ABC system, encoded by (WP_011156794.1 and WP_011157258.1 and WP_011159564.1 and WP_042441261.1 and WP_085977348.1) or (WP_011156799.1 and WP_011159344.1 and WP_011159345.1 and WP_011159346.1 and WP_011159347.1).

UREA CYCLE
- 2 H+ + H2O + Urea → CO2 + 2 Ammonium in the cytosol. Urease (EC 3.5.1.5), encoded by (WP_011159199.1 and WP_011159201.1 and WP_011159202.1) or (WP_011159199.1 and WP_011159201.1 and WP_011159202.1 and WP_011159203.1 and WP_011159762.1 and WP_042441223.1 and WP_042441224.1).

Transport, ABC system
- ATP [cytosol] + H2O [cytosol] + Urea [periplasm] → ADP [cytosol] + H+ [cytosol] + Phosphate [cytosol] + Urea [cytosol]. Urea transport via ABC system (periplasm), encoded by WP_011156814.1 and WP_011156816.1 and WP_011156817.1 and WP_011157124.1 and WP_011159204.1.